The Consensus Genome-Scale Metabolic Model of Yeast (vttresearch/Comp2GPR): Phenylalanine, tyrosine and tryptophan biosynthesis
Organism: Saccharomyces cerevisiae S288C
21 reactions and 13 genes.

1. 2-deoxy-D-arabino-heptulosonate 7-phosphate synthetase (r_0020), EC 2.5.1.54
   D-erythrose 4-phosphate + H2O + phosphoenolpyruvate → 7-phospho-2-dehydro-3-deoxy-D-arabino-heptonic acid + phosphate  (mitochondrion)
   Genes: ARO3 [YDR035W]

2. 3-deoxy-D-arabino-heptulosonate 7-phosphate synthetase (r_0042), EC 2.5.1.54
   D-erythrose 4-phosphate + H2O + phosphoenolpyruvate → 7-phospho-2-dehydro-3-deoxy-D-arabino-heptonic acid + phosphate  (cytoplasm)
   Genes: ARO4 [YBR249C] or ARO3 [YDR035W]
   Evidence: PMID 2880280

3. 3-dehydroquinate synthase (r_0040), EC 1.1.1.25, 2.5.1.19, 2.7.1.71, 4.2.1.10, 4.2.3.4
   7-phospho-2-dehydro-3-deoxy-D-arabino-heptonic acid → 3-dehydroquinate + phosphate  (cytoplasm)
   Genes: ARO1 [YDR127W]
   Evidence: PMID 6355828

4. 3-dehydroquinate dehydratase (r_0039), EC 1.1.1.25, 2.5.1.19, 2.7.1.71, 4.2.1.10, 4.2.3.4
   3-dehydroquinate → 3-dehydroshikimate + H2O  (cytoplasm)
   Genes: ARO1 [YDR127W]

5. shikimate dehydrogenase (r_0996), EC 1.1.1.25, 2.5.1.19, 2.7.1.71, 4.2.1.10, 4.2.3.4
   3-dehydroshikimate + H+ + NADPH → NADP(+) + shikimate  (cytoplasm)
   Evidence: PMID 6355828

6. prephenate dehydrogenase (NADP) (r_0939), EC 1.3.1.13
   NADP(+) + prephenate → 3-(4-hydroxyphenyl)pyruvate + carbon dioxide + NADPH  (cytoplasm)
   Evidence: PMID 2697638

7. tyrosine transaminase (r_2119), EC 2.6.1.57, 2.6.1.7
   3-(4-hydroxyphenyl)pyruvate + L-alanine ⇌ L-tyrosine + pyruvate  (cytoplasm)
   Genes: ARO9 [YHR137W]
   Evidence: PMID 9491082, 9491083

8. phenylalanine transaminase (r_2117), EC 2.6.1.58, 2.6.1.7
   L-phenylalanine + pyruvate ⇌ keto-phenylpyruvate + L-alanine  (cytoplasm)
   Genes: ARO9 [YHR137W]
   Evidence: PMID 9491082, 9491083
   Note: MetaNetX ID curated (PR #220) | KEGG ID curated (PR #220)

9. phenylalanine transaminase (r_0851), EC 2.6.1.39, 2.6.1.57
   2-oxoglutarate + L-phenylalanine ⇌ keto-phenylpyruvate + L-glutamate  (cytoplasm)
   Genes: ARO8 [YGL202W]
   Evidence: PMID 9491082, 9491083
   Note: MetaNetX ID curated (PR #220)

10. tryptophan transaminase (r_2118), EC 2.6.1.57, 2.6.1.7
   keto-phenylpyruvate + L-tryptophan → indole-3-pyruvate + L-phenylalanine  (cytoplasm)
   Genes: ARO9 [YHR137W]
   Evidence: PMID 9491082, 9491083

11. shikimate kinase (r_0997), EC 1.1.1.25, 2.5.1.19, 2.7.1.71, 4.2.1.10, 4.2.3.4
   ATP + shikimate → 3-phosphoshikimic acid + ADP + H+  (cytoplasm)
   Genes: ARO1 [YDR127W]
   Evidence: PMID 6355828

12. 3-phosphoshikimate 1-carboxyvinyltransferase (r_0065), EC 1.1.1.25, 2.5.1.19, 2.7.1.71, 4.2.1.10, 4.2.3.4
   3-phosphoshikimic acid + phosphoenolpyruvate → 5-O-(1-carboxyvinyl)-3-phosphoshikimic acid + phosphate  (cytoplasm)
   Genes: ARO1 [YDR127W]
   Evidence: PMID 6355828

13. chorismate synthase (r_0279), EC 4.2.3.5
   5-O-(1-carboxyvinyl)-3-phosphoshikimic acid → chorismate + phosphate  (cytoplasm)
   Genes: ARO2 [YGL148W]
   Evidence: PMID 8971708

14. anthranilate synthase (r_0203), EC 4.1.3.27
   chorismate + L-glutamine → anthranilate + H+ + L-glutamate + pyruvate  (cytoplasm)
   Genes: TRP2 [YER090W] or TRP3 [YKL211C]
   Evidence: PMID 8001582

15. anthranilate phosphoribosyltransferase (r_0202), EC 2.4.2.18
   anthranilate + PRPP → diphosphate + N-(5-phospho-beta-D-ribosyl)anthranilate  (cytoplasm)
   Genes: TRP4 [YDR354W]

16. phosphoribosylanthranilate isomerase (r_0913), EC 5.3.1.24
   N-(5-phospho-beta-D-ribosyl)anthranilate → 1-(2-carboxyphenylamino)-1-deoxy-D-ribulose 5-phosphate  (cytoplasm)
   Genes: TRP1 [YDR007W]
   Evidence: PMID 348687

17. indole-3-glycerol-phosphate synthase (r_0566), EC 4.1.1.48, 4.1.3.27
   1-(2-carboxyphenylamino)-1-deoxy-D-ribulose 5-phosphate + H+ → 1-C-(indol-3-yl)glycerol 3-phosphate + carbon dioxide + H2O  (cytoplasm)
   Genes: TRP3 [YKL211C]
   Evidence: PMID 6323449

18. tryptophan synthase (indoleglycerol phosphate) (r_1055), EC 4.2.1.20
   1-C-(indol-3-yl)glycerol 3-phosphate + L-serine → glyceraldehyde 3-phosphate + H2O + L-tryptophan  (cytoplasm)
   Genes: TRP5 [YGL026C]
   Evidence: PMID 6342605

19. tryptophan transaminase (r_1056), EC 2.6.1.39, 2.6.1.57
   2-oxoglutarate + L-tryptophan → indole-3-pyruvate + L-glutamate  (cytoplasm)
   Genes: ARO8 [YGL202W]
   Evidence: PMID 9491082, 9491083

20. chorismate mutase (r_0278), EC 5.4.99.5
   chorismate → prephenate  (cytoplasm)
   Genes: ARO7 [YPR060C]
   Evidence: PMID 3027508

21. prephenate dehydratase (r_0938), EC 4.2.1.51
   H+ + prephenate → carbon dioxide + H2O + keto-phenylpyruvate  (cytoplasm)
   Genes: PHA2 [YNL316C]
   Evidence: PMID 7502583
   Note: MetaNetX ID curated (PR #220)